One subsystem of AGORA2 Staphylococcus aureus M1321, a genome-scale metabolic model of Staphylococcus aureus M1321, version 2.01: 6 reactions and 4 genes.

- L-3-Cyanoalanine + L-glutamate + H+ ⇌ gamma-Glutamyl-beta-cyanoalanine + H2O in the cytosol. (5-Glutamyl)-peptide:amino-acid 5-glutamyltransferase (EC 2.3.2.2), encoded by U7S_RS08595. MetaNetX MNXR74185.
- L-3-Cyanoalanine + L-glutamate + 2 H+ → gamma-Glutamyl-3-aminopropiononitrile + CO2 + H2O in the cytosol. (5-Glutamyl)-peptide:amino-acid 5-glutamyltransferase (EC 2.3.2.2), encoded by U7S_RS08595. MetaNetX MNXR79647.
- L-cysteinylglycine + H2O → L-cysteine + Glycine in the cytosol. Alanyl Aminopeptidase (Cys-Gly) (EC 3.4.11.1, 3.4.11.2, 3.4.11.23, 3.4.13.-, 3.4.13.18), encoded by U7S_RS17505 or U7S_RS12090 or U7S_RS15590. Rhea 28786; KEGG R00899; MetaNetX MNXR95828.
- ATP + L-cysteine + L-glutamate → ADP + gamma-L-Glutamyl-L-cysteine + H+ + phosphate in the cytosol. Gamma-Glutamylcysteine Synthetase (EC 6.3.2.2), no gene assigned. Rhea 13288; KEGG R00894; MetaNetX MNXR100074.
- ATP + gamma-L-Glutamyl-L-cysteine + Glycine → ADP + Reduced glutathione + H+ + phosphate in the cytosol. Glutathione Synthetase (EC 6.3.2.3), no gene assigned. Rhea 13560; KEGG R00497; MetaNetX MNXR100450.
- L-cysteinylglycine + L-glutamate → Reduced glutathione + H2O in the cytosol. Gamma-glutamyltransferase (EC 2.3.2.2), encoded by U7S_RS08595. MetaNetX MNXR31648.

Genes: U7S_RS08595, U7S_RS17505, U7S_RS12090, U7S_RS15590

Subsystem: Glutathione metabolism